Glycine, serine and threonine metabolism in Staphylococcus lugdunensis
Subsystem of 28035.9 (emmamglass/PATHGENN), a genome-scale metabolic model of Staphylococcus lugdunensis. It holds 27 reactions and 35 genes.
The model file names no subsystems; reactions are grouped by the subsystem or pathway that their identifiers have in BiGG, VMH, KEGG or MetaCyc, so a group may be only a fragment of its pathway.
The model names genes by KEGG entries, such as paru:CYR75_05580. These are probably homologs, not this organism's own genes.

reaction | equation | compartment | EC | gene rule | PMID
Glycine Transaminase | L-Glutamate + Glyoxalate <-> 2-Oxoglutarate + Glycine | cytosol | 2.6.1.4, 2.6.1.44 | paru:CYR75_05580 | -
Serine--Glyoxylate Aminotransferase | L-Serine + Glyoxalate <-> Hydroxypyruvate + Glycine | cytosol | 2.6.1.45 | paru:CYR75_05580 | -
Acetyl-Coa:Glycine C-Acetyltransferase | Acetyl-CoA + Glycine <-> CoA + L-2-Amino-acetoacetate | cytosol | 2.3.1.29 | slg:SLGD_02339 | -
L-Threonine:NAD+ oxidoreductase | NAD + L-Threonine <-> NADH + L-2-Amino-acetoacetate + H+ | cytosol | 1.1.1.103 | spib:G8759_17270 | -
Glycine-Cleavage Complex (Lipoylprotein), Mitochondrial | Glycine + H+ + Lipoylprotein <-> CO2 + S-Aminomethyldihydrolipoylprotein | cytosol | 1.4.4.2 | slg:SLGD_01379 or slg:SLGD_01380 | -
S-Aminomethyldihydrolipoylprotein:(6S)-Tetrahydrofolate Aminomethyltransferase (Ammonia-Forming) | S-Aminomethyldihydrolipoylprotein + Tetrahydrofolate <-> NH3 + 5-10-Methylenetetrahydrofolate + Dihydrolipolprotein | cytosol | 2.1.2.10 | slg:SLGD_01378 | -
5,10-Methylenetetrahydrofolate:glycine hydroxymethyltransferase | L-Serine + Tetrahydrofolate <-> H2O + Glycine + 5-10-Methylenetetrahydrofolate | cytosol | 2.1.2.1 | slg:SLGD_00911 | -
Rxn0-5234.M.Chlamyexp.L-Allo-Threonine | L-Allothreonine <-> Glycine + Acetaldehyde | cytosol | 4.1.2.48, 4.1.2.49, 4.1.2.5 | slg:SLGD_01581 | -
Threonine Aldolase | L-Threonine <-> Glycine + Acetaldehyde | cytosol | 4.1.2.5 | slg:SLGD_01581 | -
dihydrolipoylprotein:NAD+ oxidoreductase | Dihydrolipolprotein + NAD <-> Lipoylprotein + NADH + H+ | cytosol | 1.8.1.4 | slg:SLGD_01397 or cbar:PATL70BA_2412 or slg:SLGD_00229 or slg:SLGD_01779 or slg:SLGD_00513 | -
Serine--Pyruvate Aminotransferase | Pyruvate + L-Serine <-> L-Alanine + Hydroxypyruvate | cytosol | 2.6.1.51 | paru:CYR75_05580 | -
D-Glycerate Dehydrogenase | NAD + Glycerate <-> NADH + H+ + Hydroxypyruvate | cytosol | 1.1.1.26, 1.1.1.29, 1.1.1.81 | sln:SLUG_19350 or slg:SLGD_00724 | -
Tryptophan Synthase | L-Serine + Indoleglycerol phosphate <-> H2O + L-Tryptophan + Glyceraldehyde3-phosphate | cytosol | 4.2.1.20 | slg:SLGD_01469 or slg:SLGD_01470 | -
L-Serine Ammonia-Lyase | L-Serine -> NH3 + Pyruvate | cytosol | 4.2.1.13, 4.3.1.17, 4.3.1.19 | slg:SLGD_02330 or slg:SLGD_00961 or slg:SLGD_00470 or slg:SLGD_00469 | -
Phosphoglycerate Dehydrogenase | 3-Phosphoglycerate + NAD <-> 3-Phosphonooxypyruvate + NADH + H+ | cytosol | 1.1.1.95 | slg:SLGD_01207 or pft:JBW_04032 | -
Betaine-Aldehyde Dehydrogenase | Betaine aldehyde + H2O + NAD <-> BET + NADH + 2 H+ | cytosol | 1.2.1.8 | sln:SLUG_03660 | -
P-Cumic Alcohol:Nadp+ Oxidoreductase | H2O + NADP + Betaine aldehyde <-> NADPH + 2 H+ + BET | cytosol | 1.2.1.8 | sln:SLUG_03660 | -
Aspartate Kinase | ATP + L-Aspartate <-> ADP + 4-Phospho-L-aspartate | cytosol | 2.7.2.4 | slg:SLGD_01571 or slg:SLGD_01486 | -
Aspartate-Semialdehyde Dehydrogenase | 4-Phospho-L-aspartate + NADPH + H+ <-> L-Aspartate4-semialdehyde + NADP + Phosphate | cytosol | 1.2.1.11 | slg:SLGD_01487 or kci:CKCE_0405 | -
Homoserine Dehydrogenase | NAD + L-Homoserine <-> NADH + H+ + L-Aspartate4-semialdehyde | cytosol | 1.1.1.3 | slg:SLGD_01570 | -
Homoserine Dehydrogenase | NADP + L-Homoserine <-> NADPH + H+ + L-Aspartate4-semialdehyde | cytosol | 1.1.1.3 | slg:SLGD_01570 | -
R09800 | Ectoine + H2O <-> (2S)-2-acetamido-4-aminobutanoate | cytosol | 3.5.4.44 | bco:Bcell_3360 or nbg:DV706_10725 | -
Creatine amidinohydrolase | Creatine + H2O -> Sarcosine + Urea | cytosol | 3.5.3.3 | mamo:A6B35_32655 | -
ATP:L-homoserine O-phosphotransferase | ATP + L-Homoserine -> O-Phospho-L-homoserine + ADP + H+ | cytosol | 2.7.1.39 | slg:SLGD_01568 | -
O-Phospho-L-homoserine phospho-lyase (adding water) | H2O + O-Phospho-L-homoserine -> Phosphate + L-Threonine | cytosol | 4.2.3.1, 4.2.99.2 | slg:SLGD_01569 | -
L-serine dehydratase | L-Threonine -> NH3 + 2-Oxobutyrate | cytosol | 4.3.1.19 | slg:SLGD_02330 or slg:SLGD_00961 | -
Cystathionine gamma-lyase | H2O + Cystathionine -> NH3 + L-Cysteine + 2-Oxobutyrate | cytosol | 4.4.1.1 | slg:SLGD_02456 | -

Genes: spib:G8759_17270, paru:CYR75_05580, slg:SLGD_01469, slg:SLGD_01470, slg:SLGD_02330, slg:SLGD_00961, slg:SLGD_00470, slg:SLGD_00469, slg:SLGD_01397, cbar:PATL70BA_2412, slg:SLGD_00229, slg:SLGD_01779, slg:SLGD_00513, sln:SLUG_19350, slg:SLGD_00724, slg:SLGD_01207, pft:JBW_04032, slg:SLGD_01378, sln:SLUG_03660, slg:SLGD_01487, kci:CKCE_0405, slg:SLGD_01571, slg:SLGD_01486, bco:Bcell_3360, nbg:DV706_10725, slg:SLGD_02339, mamo:A6B35_32655, slg:SLGD_01379, slg:SLGD_01380, slg:SLGD_01568, slg:SLGD_01569, slg:SLGD_02456, slg:SLGD_00911, slg:SLGD_01570, slg:SLGD_01581